# Streptomycin biosynthesis - Thermus thermophilus JL-18
KEGG pathway ttl00521
Organism: Thermus thermophilus JL-18 (Prokaryotes > Bacteria > Deinococcota > Thermus)
Derived from the reference map by orthology, which does not show that the pathway is active here.
Class: Metabolism > Biosynthesis of other secondary metabolites

Streptomycin is an aminocyclitol-aminoglycoside antibiotic produced by Streptomyces griseus. Streptomycin consists of aminocyclitol (streptidine), 6-deoxyhexose (streptose), and N-methyl-L-glucosamine moieties, which are formed by independent biosynthetic pathways. All of the moieties are derived from D-glucose. The streptidine moiety is synthesized via myo-inositol, which is then oxidized at C-1 and transaminated to give scyllo-inosamine. After phosphorylation, the compound is transamidinated by arginine. The same procedure is repeated at the C-3 position. The streptose moiety is made from D-glucose via a dTDP-glucose pathway. The exact biosynthetic route for the N-methyl-L-glucosamine moiety is unknown, though the biosynthetic gene cluster have been proposed.

Reactions:
- D-Glucose 1-phosphate => dTDP-glucose. dTTP + D-Glucose 1-phosphate <=> Diphosphate + dTDP-glucose (R02328, EC 2.7.7.24). Catalysed by glucose-1-phosphate thymidylyltransferase: TtJL18_0179.
- D-Glucose 1-phosphate <=> D-Glucose 6-phosphate (R08639, EC 5.4.2.2). Catalysed by phosphoglucomutase: TtJL18_0027.
- 1D-myo-Inositol 3-phosphate => myo-Inositol. 1D-myo-Inositol 3-phosphate + H2O <=> myo-Inositol + Orthophosphate (R01187, EC 3.1.3.25). Catalysed by myo-inositol-1(or 4)-monophosphatase: TtJL18_1777.
- D-Glucose => D-Glucose 6-phosphate. ATP + D-Glucose <=> ADP + D-Glucose 6-phosphate (R00299, EC 2.7.1.2). Catalysed by glucokinase: TtJL18_0090.
